# Metabolic pathways - Staphylococcus capitis subsp. capitis (part 5 of 6)
KEGG pathway scap01100
Organism: Staphylococcus capitis subsp. capitis (Prokaryotes > Bacteria > Bacilli > Staphylococcus)
Projected from a reference pathway through KEGG orthologs, so not all of it need apply to this organism.

[Further reactions]
  GTP <=> dGTP. GTP + Formate <=> dGTP + CO2 + H2O (R11633, EC 1.1.98.6). Catalysed by ribonucleoside-triphosphate reductase (formate): nrdD (AYP1020_1797).
  Dihydrofolate <=> Folate. Dihydrofolate + NAD+ <=> Folate + NADH + H+ (R02235, EC 1.5.1.3). Catalysed by dihydrofolate reductase: folA.
  Folate <=> Tetrahydrofolate. Tetrahydrofolate + 2 NAD+ <=> Folate + 2 NADH + 2 H+ (R00937, EC 1.5.1.3). Catalysed by dihydrofolate reductase: folA.
  Folinic acid <=> 5,10-Methenyltetrahydrofolate. ATP + Folinic acid + H+ <=> ADP + Orthophosphate + 5,10-Methenyltetrahydrofolate (R02301, EC 6.3.3.2). Catalysed by 5-formyltetrahydrofolate cyclo-ligase: AYP1020_0848.
  Tetrahydrofolate <=> 10-Formyltetrahydrofolate. L-Methionyl-tRNA + 10-Formyltetrahydrofolate <=> Tetrahydrofolate + N-Formylmethionyl-tRNA (R03940, EC 2.1.2.9). Catalysed by methionyl-tRNA formyltransferase: fmt (AYP1020_0522).
  Tetrahydrofolate <=> 5,10-Methenyltetrahydrofolate. 5'-Phosphoribosylglycinamide + 5,10-Methenyltetrahydrofolate + H2O <=> 5'-Phosphoribosyl-N-formylglycinamide + Tetrahydrofolate (R04326, EC 2.1.2.2). Catalysed by phosphoribosylglycinamide formyltransferase 1: purN.
  Folate <=> Tetrahydrofolate. Tetrahydrofolate + 2 NADP+ <=> Folate + 2 NADPH + 2 H+ (R00940, EC 1.5.1.3). Catalysed by dihydrofolate reductase: folA.
  Dihydrofolate <=> Folate. Dihydrofolate + NADP+ <=> Folate + NADPH + H+ (R02236, EC 1.5.1.3). Catalysed by dihydrofolate reductase: folA.
  P1,P4-Bis(5'-adenosyl)tetraphosphate <=> ADP. P1,P4-Bis(5'-adenosyl)tetraphosphate + H2O <=> 2 ADP (R00125, EC 3.6.1.41). Catalysed by bis(5'-nucleosyl)-tetraphosphatase (symmetrical): AYP1020_0890.
  Adenosine <=> Adenine. Adenosine + Orthophosphate <=> Adenine + alpha-D-Ribose 1-phosphate (R01561, EC 2.4.2.1). Catalysed by purine-nucleoside phosphorylase: deoD; purine-nucleoside/S-methyl-5'-thioadenosine phosphorylase / adenosine deaminase: AYP1020_0495.
  AMP <=> Adenine. AMP + Diphosphate <=> Adenine + 5-Phospho-alpha-D-ribose 1-diphosphate (R00190, EC 2.4.2.7). Catalysed by adenine phosphoribosyltransferase: apt (AYP1020_0926).
  dATP <=> dADP. dATP + Pyruvate <=> dADP + Phosphoenolpyruvate (R01138, EC 2.7.1.40). Catalysed by pyruvate kinase: pyk.
  dADP <=> dAMP. ATP + dAMP <=> ADP + dADP (R01547, EC 2.7.4.3). Catalysed by adenylate kinase: adk.
  dAMP <=> Deoxyadenosine. dAMP + H2O <=> Deoxyadenosine + Orthophosphate (R02088, EC 3.1.3.5). Catalysed by 5'-nucleotidase / UDP-sugar diphosphatase: yfkN_4.
  Deoxyadenosine <=> Adenine. Deoxyadenosine + Orthophosphate <=> Adenine + 2-Deoxy-D-ribose 1-phosphate (R02557, EC 2.4.2.1). Catalysed by purine-nucleoside phosphorylase: deoD.
  dAMP <=> Deoxyadenosine. ATP + Deoxyadenosine <=> ADP + dAMP (R02089, EC 2.7.1.76). Catalysed by deoxyadenosine/deoxycytidine kinase: dck (AYP1020_2308).
  ATP <=> dATP. ATP + Formate <=> dATP + CO2 + H2O (R11634, EC 1.1.98.6). Catalysed by ribonucleoside-triphosphate reductase (formate): nrdD.
  L-Methionine <=> L-Methionine S-oxide. L-Methionine + Thioredoxin disulfide + H2O <=> L-Methionine S-oxide + Thioredoxin (R02025, EC 1.8.4.14). Catalysed by L-methionine (R)-S-oxide reductase: msrC (AYP1020_0998).
  1-(5'-Phosphoribosyl)-5-amino-4-imidazolecarboxamide <=> 5-Amino-4-imidazolecarboxyamide. 1-(5'-Phosphoribosyl)-5-amino-4-imidazolecarboxamide + Diphosphate <=> 5-Amino-4-imidazolecarboxyamide + 5-Phospho-alpha-D-ribose 1-diphosphate (R04378, EC 2.4.2.7). Catalysed by adenine phosphoribosyltransferase: apt.
  Hypoxanthine <=> Deoxyinosine. Deoxyinosine + Orthophosphate <=> Hypoxanthine + 2-Deoxy-D-ribose 1-phosphate (R02748, EC 2.4.2.1). Catalysed by purine-nucleoside phosphorylase: deoD.
  IMP <=> Hypoxanthine. IMP + Diphosphate <=> Hypoxanthine + 5-Phospho-alpha-D-ribose 1-diphosphate (R01132, EC 2.4.2.8). Catalysed by hypoxanthine phosphoribosyltransferase: hpt.
  IMP <=> GMP. IMP + Ammonia + NADP+ <=> GMP + NADPH + H+ (R01134, EC 1.7.1.7). Catalysed by GMP reductase: guaC (AYP1020_0645).
  Dimethylallyl diphosphate <=> tRNA containing 6-isopentenyladenosine. Dimethylallyl diphosphate + tRNA adenine <=> Diphosphate + tRNA containing 6-isopentenyladenosine (R01122, EC 2.5.1.75). Catalysed by tRNA dimethylallyltransferase: miaA (AYP1020_0612).
  3-Methyl-2-oxobutanoic acid <=> L-Valine. L-Valine + H2O + NAD+ <=> 3-Methyl-2-oxobutanoic acid + Ammonia + NADH + H+ (R01434, EC 1.4.1.9). Catalysed by leucine dehydrogenase: ldh (AYP1020_0534).
  3-Methyl-2-oxobutanoic acid <=> [Dihydrolipoyllysine-residue (2-methylpropanoyl)transferase] S-(2-methylpropanoyl)dihydrolipoyllysine. 3-Methyl-2-oxobutanoic acid + Enzyme N6-(lipoyl)lysine <=> [Dihydrolipoyllysine-residue (2-methylpropanoyl)transferase] S-(2-methylpropanoyl)dihydrolipoyllysine + CO2 (R01701, EC 1.2.4.4). Catalysed by 2-oxoisovalerate dehydrogenase E1 component subunit alpha: bfmBAA; 2-oxoisovalerate dehydrogenase E1 component subunit beta: bfmBAB.
  2-Oxobutanoate <=> 2-(alpha-Hydroxypropyl)thiamine diphosphate. 2-Oxobutanoate + Thiamin diphosphate <=> 2-(alpha-Hydroxypropyl)thiamine diphosphate + CO2 (R10996, EC 1.2.4.4). Catalysed by 2-oxoisovalerate dehydrogenase E1 component subunit alpha: bfmBAA; 2-oxoisovalerate dehydrogenase E1 component subunit beta: bfmBAB.
  2-(alpha-Hydroxypropyl)thiamine diphosphate <=> Enzyme N6-(S-propyldihydrolipoyl)lysine. 2-(alpha-Hydroxypropyl)thiamine diphosphate + Enzyme N6-(lipoyl)lysine <=> Enzyme N6-(S-propyldihydrolipoyl)lysine + Thiamin diphosphate (R10997, EC 1.2.4.4). Catalysed by 2-oxoisovalerate dehydrogenase E1 component subunit alpha: bfmBAA; 2-oxoisovalerate dehydrogenase E1 component subunit beta: bfmBAB.
  (S)-3-Methyl-2-oxopentanoic acid <=> L-Isoleucine. L-Isoleucine + NAD+ + H2O <=> (S)-3-Methyl-2-oxopentanoic acid + Ammonia + NADH + H+ (R02196, EC 1.4.1.9). Catalysed by leucine dehydrogenase: ldh.
  (S)-3-Methyl-2-oxopentanoic acid <=> [Dihydrolipoyllysine-residue (2-methylpropanoyl)transferase] S-(2-methylbutanoyl)dihydrolipoyllysine. (S)-3-Methyl-2-oxopentanoic acid + Enzyme N6-(lipoyl)lysine <=> [Dihydrolipoyllysine-residue (2-methylpropanoyl)transferase] S-(2-methylbutanoyl)dihydrolipoyllysine + CO2 (R04225, EC 1.2.4.4). Catalysed by 2-oxoisovalerate dehydrogenase E1 component subunit alpha: bfmBAA; 2-oxoisovalerate dehydrogenase E1 component subunit beta: bfmBAB.
  (S)-2-Methylbutanoyl-CoA <=> [Dihydrolipoyllysine-residue (2-methylpropanoyl)transferase] S-(2-methylbutanoyl)dihydrolipoyllysine. (S)-2-Methylbutanoyl-CoA + Enzyme N6-(dihydrolipoyl)lysine <=> CoA + [Dihydrolipoyllysine-residue (2-methylpropanoyl)transferase] S-(2-methylbutanoyl)dihydrolipoyllysine (R03174, EC 2.3.1.168). Catalysed by 2-oxoisovalerate dehydrogenase E2 component (dihydrolipoyl transacylase): pdhC_2.
  D-Fructose <=> D-Fructose 6-phosphate. ATP + D-Fructose <=> ADP + D-Fructose 6-phosphate (R00760, EC 2.7.1.4). Catalysed by fructokinase: iolC (AYP1020_1227).
  D-Fructose 1-phosphate <=> Glycerone phosphate. D-Fructose 1-phosphate <=> Glycerone phosphate + D-Glyceraldehyde (R02568, EC 4.1.2.13). Catalysed by fructose-bisphosphate aldolase, class I: fda; fructose-bisphosphate aldolase, class II: fba.
  D-Fructose 1-phosphate <=> D-Fructose 1,6-bisphosphate. ATP + D-Fructose 1-phosphate <=> ADP + D-Fructose 1,6-bisphosphate (R13203, EC 2.7.1.56). Catalysed by 1-phosphofructokinase: lacC_1 (AYP1020_0067).
  D-Mannose <=> D-Mannose 6-phosphate. Protein N(pi)-phospho-L-histidine + D-Mannose <=> Protein histidine + D-Mannose 6-phosphate (R02630, EC 2.7.1.191). Catalysed by mannose PTS system EIIBCA component: manP (AYP1020_1859).
  D-Fructose <=> D-Fructose 1-phosphate. Protein N(pi)-phospho-L-histidine + D-Fructose <=> Protein histidine + D-Fructose 1-phosphate (R03232, EC 2.7.1.202). Catalysed by fructose PTS system EIIBC or EIIC component: fruA (AYP1020_0068).
  alpha-D-Glucose <=> beta-D-Glucose (R01602, EC 5.1.3.3). Catalysed by aldose 1-epimerase: mro.
  beta-D-Glucose <=> beta-D-Glucose 6-phosphate. ATP + beta-D-Glucose <=> ADP + beta-D-Glucose 6-phosphate (R01600, EC 2.7.1.2). Catalysed by glucokinase: glcK.
  alpha-D-Glucose 6-phosphate <=> alpha-D-Glucose. Protein N(pi)-phospho-L-histidine + D-Glucose <=> Protein histidine + alpha-D-Glucose 6-phosphate (R02738, EC 2.7.1.199). Catalysed by sugar PTS system EIIA component: crr (AYP1020_0739); glucose PTS system EIICBA or EIICB component: glcB (AYP1020_1707).
  CMP <=> Cytidine. CMP + H2O <=> Cytidine + Orthophosphate (R00511, EC 3.1.3.5). Catalysed by 5'-nucleotidase / UDP-sugar diphosphatase: yfkN_4.
  Cytidine <=> Uridine. Cytidine + H2O <=> Uridine + Ammonia (R01878, EC 3.5.4.5). Catalysed by cytidine deaminase: cdd (AYP1020_0866).
  Cytidine <=> Cytosine. Cytidine + Orthophosphate <=> Cytosine + alpha-D-Ribose 1-phosphate (R02296, EC 2.4.2.2). Catalysed by pyrimidine-nucleoside phosphorylase: pdp_1.
  CMP <=> Cytidine. ATP + Cytidine <=> ADP + CMP (R00513, EC 2.7.1.48). Catalysed by uridine kinase: udk (AYP1020_0904).
  CMP <=> Cytidine. UTP + Cytidine <=> UDP + CMP (R00516). Catalysed by uridine kinase: udk.
  CMP <=> Cytidine. GTP + Cytidine <=> GDP + CMP (R00517, EC 2.7.1.48). Catalysed by uridine kinase: udk.
  CMP <=> Cytidine. dATP + Cytidine <=> dADP + CMP (R01548). Catalysed by uridine kinase: udk.
  CMP <=> Cytidine. dGTP + Cytidine <=> dGDP + CMP (R02091). Catalysed by uridine kinase: udk.
  CMP <=> Cytidine. dCTP + Cytidine <=> dCDP + CMP (R02371). Catalysed by uridine kinase: udk.
  CMP <=> Cytidine. dUTP + Cytidine <=> dUDP + CMP (R02372). Catalysed by uridine kinase: udk.
  CDP <=> CMP. ATP + CMP <=> ADP + CDP (R00512, EC 2.7.4.25). Catalysed by CMP/dCMP kinase: cmk (AYP1020_0785).
  dUDP <=> dUMP. ATP + dUMP <=> ADP + dUDP (R02098, EC 2.7.4.9). Catalysed by dTMP kinase: tmk.
  dUMP <=> dCMP. dCMP + H2O <=> dUMP + Ammonia (R01663, EC 3.5.4.12). Catalysed by dCMP deaminase: tadA_1 (AYP1020_0886).
  dUTP <=> UTP. UTP + Formate <=> dUTP + CO2 + H2O (R11635, EC 1.1.98.6). Catalysed by ribonucleoside-triphosphate reductase (formate): nrdD.
  CTP <=> dCTP. CTP + Formate <=> dCTP + CO2 + H2O (R11636, EC 1.1.98.6). Catalysed by ribonucleoside-triphosphate reductase (formate): nrdD.
  D-Lysine <=> 6-Amino-2-oxohexanoate. D-Lysine + 2-Oxo acid <=> 6-Amino-2-oxohexanoate + D-Amino acid (R02851, EC 2.6.1.21). Catalysed by D-alanine transaminase: dat.
  L-Serine <=> Dehydroalanine. L-Serine <=> Dehydroalanine + H2O (R00590, EC 4.3.1.17). Catalysed by L-serine dehydratase: sdhA, sdhB.
  L-Serine <=> 5,10-Methylenetetrahydromethanopterin. L-Serine + 5,6,7,8-Tetrahydromethanopterin <=> 5,10-Methylenetetrahydromethanopterin + Glycine + H2O (R09099, EC 2.1.2.1). Catalysed by glycine hydroxymethyltransferase: glyA.
  Chitosan <=> D-Glucosaminide. Chitosan + H2O <=> D-Glucosaminide + Chitosan (R02833, EC 3.2.1.132). Catalysed by chitosanase: csn (AYP1020_2099).
  Uroporphyrinogen I <=> Coproporphyrinogen I. Uroporphyrinogen I <=> Coproporphyrinogen I + 4 CO2 (R04972, EC 4.1.1.37). Catalysed by uroporphyrinogen decarboxylase: hemE.
  Heme <=> Heme O. Heme + H2O + trans,trans-Farnesyl diphosphate <=> Heme O + Diphosphate (R07411, EC 2.5.1.141). Catalysed by heme o synthase: ctaB2 (AYP1020_0440).
  Heme O <=> Heme A. Heme O + H2O + 2 Acceptor <=> Heme A + 2 Reduced acceptor (R07412, EC 1.17.99.9). Catalysed by heme a synthase: ctaA (AYP1020_0439).
  Hydroxyproline <=> L-1-Pyrroline-3-hydroxy-5-carboxylate. Hydroxyproline + NAD+ <=> L-1-Pyrroline-3-hydroxy-5-carboxylate + NADH + H+ (R03291, EC 1.5.1.2). Catalysed by pyrroline-5-carboxylate reductase: proC.
  Hydroxyproline <=> L-1-Pyrroline-3-hydroxy-5-carboxylate. Hydroxyproline + NADP+ <=> L-1-Pyrroline-3-hydroxy-5-carboxylate + NADPH + H+ (R03293, EC 1.5.1.2). Catalysed by pyrroline-5-carboxylate reductase: proC.
  alpha-D-Ribose 1-phosphate <=> D-Ribose 5-phosphate (R01057, EC 5.4.2.2, 5.4.2.7). Catalysed by phosphoglucomutase: pgcA; phosphopentomutase: deoB (AYP1020_1324).
  UMP <=> Uridine. UMP + H2O <=> Uridine + Orthophosphate (R00963, EC 3.1.3.5). Catalysed by 5'-nucleotidase / UDP-sugar diphosphatase: yfkN_4.
  UMP <=> Uracil. UMP + Diphosphate <=> Uracil + 5-Phospho-alpha-D-ribose 1-diphosphate (R00966, EC 2.4.2.9). Catalysed by uracil phosphoribosyltransferase: upp (AYP1020_1298); pyrimidine operon attenuation protein / uracil phosphoribosyltransferase: pyrR (AYP1020_0505).
  UMP <=> Uridine. UTP + Uridine <=> UDP + UMP (R00967). Catalysed by uridine kinase: udk.
  UMP <=> Uridine. GTP + Uridine <=> GDP + UMP (R00968, EC 2.7.1.48). Catalysed by uridine kinase: udk.
  UMP <=> Uridine. ITP + Uridine <=> IDP + UMP (R00970). Catalysed by uridine kinase: udk.
  UMP <=> Uridine. dGTP + Uridine <=> dGDP + UMP (R01880). Catalysed by uridine kinase: udk.
  UMP <=> Uridine. dTTP + Uridine <=> dTDP + UMP (R02097). Catalysed by uridine kinase: udk.
  UMP <=> Uridine. dCTP + Uridine <=> dCDP + UMP (R02327). Catalysed by uridine kinase: udk.
  UMP <=> Uridine. dUTP + Uridine <=> dUDP + UMP (R02332). Catalysed by uridine kinase: udk.
  Thiamin diphosphate <=> Thiamin monophosphate. Thiamin diphosphate + H2O <=> Thiamin monophosphate + Orthophosphate (R00615, EC 3.6.1.-). Catalysed by ribosome biogenesis GTPase / thiamine phosphate phosphatase: rsgA.
  Thiamin diphosphate <=> Thiamin triphosphate. Thiamin diphosphate + ADP <=> Thiamin triphosphate + AMP (R11319, EC 2.7.4.3). Catalysed by adenylate kinase: adk.
  1-Phosphatidyl-D-myo-inositol <=> Inositol 1-phosphate. 1-Phosphatidyl-D-myo-inositol + H2O <=> Inositol 1-phosphate + 1,2-Diacyl-sn-glycerol (R03332, EC 3.1.4.3). Catalysed by phospholipase C: hlb (AYP1020_1985).
  Inositol 1-phosphate <=> myo-Inositol. Inositol 1-phosphate + H2O <=> myo-Inositol + Orthophosphate (R01185, EC 3.1.3.25). Catalysed by myo-inositol-1(or 4)-monophosphatase: suhB_1, suhB_2.
  Links Menaquinol and Menaquinone. 2 Menaquinol + Oxygen + n H+ <=> 2 Menaquinone + 2 H2O + n H+ (R09492, EC 7.1.1.5). Catalysed by cytochrome aa3-600 menaquinol oxidase subunit II: qoxA (AYP1020_0384); cytochrome aa3-600 menaquinol oxidase subunit I: qoxB (AYP1020_0383); cytochrome aa3-600 menaquinol oxidase subunit III: qoxC (AYP1020_0382); cytochrome aa3-600 menaquinol oxidase subunit IV: qoxD (AYP1020_0381).
  Menaquinone <=> Menaquinol. Menaquinone + H+ + NADH <=> Menaquinol + NAD+ (R02964, EC 1.6.5.2). Catalysed by NAD(P)H dehydrogenase (quinone): AYP1020_1954; NAD(P)H dehydrogenase (quinone): qorB (AYP1020_1322).
  2-Polyprenyl-6-methoxy-1,4-benzoquinone <=> 2-Polyprenyl-3-methyl-6-methoxy-1,4-benzoquinone. 2-Polyprenyl-6-methoxy-1,4-benzoquinone + S-Adenosyl-L-methionine <=> 2-Polyprenyl-3-methyl-6-methoxy-1,4-benzoquinone + S-Adenosyl-L-homocysteine (R08774). Catalysed by demethylmenaquinone methyltransferase / 2-methoxy-6-polyprenyl-1,4-benzoquinol methylase: ubiE.
  Links Ubiquinol and Ubiquinone. 2 Ubiquinol + Oxygen + 4 H+ <=> 2 Ubiquinone + 2 H2O + 4 H+ (R11325, EC 7.1.1.7). Catalysed by cytochrome bd ubiquinol oxidase subunit I: ythA (AYP1020_0409); cytochrome bd ubiquinol oxidase subunit II: ythB (AYP1020_0410).
  L-Homocysteine <=> Hydrogen sulfide. L-Homocysteine + H2O <=> Hydrogen sulfide + Ammonia + 2-Oxobutanoate (R01283, EC 4.4.1.2). Catalysed by cystathionine gamma-lyase / homocysteine desulfhydrase: mccB.
  UDP-N-acetylmuramoyl-L-alanyl-gamma-D-glutamyl-meso-2,6-diaminopimelate <=> UDP-N-acetylmuramoyl-L-alanyl-D-glutamyl-6-carboxy-L-lysyl-D-alanyl-D-alanine. ATP + UDP-N-acetylmuramoyl-L-alanyl-gamma-D-glutamyl-meso-2,6-diaminopimelate + D-Alanyl-D-alanine <=> ADP + Orthophosphate + UDP-N-acetylmuramoyl-L-alanyl-D-glutamyl-6-carboxy-L-lysyl-D-alanyl-D-alanine (R04617, EC 6.3.2.10). Catalysed by UDP-N-acetylmuramoyl-tripeptide--D-alanyl-D-alanine ligase: murF_1 (AYP1020_1269).
  UDP-N-acetylmuramoyl-L-alanyl-D-glutamyl-6-carboxy-L-lysyl-D-alanyl-D-alanine <=> Undecaprenyl-diphospho-N-acetylmuramoyl-L-alanyl-D-glutamyl-meso-2,6-diaminopimeloyl-D-alanyl-D-alanine. UDP-N-acetylmuramoyl-L-alanyl-D-glutamyl-6-carboxy-L-lysyl-D-alanyl-D-alanine + di-trans,poly-cis-Undecaprenyl phosphate <=> UMP + Undecaprenyl-diphospho-N-acetylmuramoyl-L-alanyl-D-glutamyl-meso-2,6-diaminopimeloyl-D-alanyl-D-alanine (R05630, EC 2.7.8.13). Catalysed by phospho-N-acetylmuramoyl-pentapeptide-transferase: mraY (AYP1020_0490).
  Undecaprenyl-diphospho-N-acetylmuramoyl-L-alanyl-D-glutamyl-meso-2,6-diaminopimeloyl-D-alanyl-D-alanine <=> Undecaprenyl-diphospho-N-acetylmuramoyl-(N-acetylglucosamine)-L-alanyl-D-glutamyl-meso-2,6-diaminopimeloyl-D-alanyl-D-alanine. Undecaprenyl-diphospho-N-acetylmuramoyl-L-alanyl-D-glutamyl-meso-2,6-diaminopimeloyl-D-alanyl-D-alanine + UDP-N-acetyl-alpha-D-glucosamine <=> Undecaprenyl-diphospho-N-acetylmuramoyl-(N-acetylglucosamine)-L-alanyl-D-glutamyl-meso-2,6-diaminopimeloyl-D-alanyl-D-alanine + UDP (R05032, EC 2.4.1.227). Catalysed by UDP-N-acetylglucosamine--N-acetylmuramyl-(pentapeptide) pyrophosphoryl-undecaprenol N-acetylglucosamine transferase: murG (AYP1020_0735).
  Sucrose <=> D-Glucose + D-Fructose. Sucrose + H2O <=> D-Fructose + D-Glucose (R00801, EC 3.2.1.20, 3.2.1.26). Catalysed by alpha-glucosidase: malL (AYP1020_0809); beta-fructofuranosidase: scrB (AYP1020_1228).
  D-Glucuronolactone <=> D-Glucarate. D-Glucuronolactone + NAD+ + 2 H2O <=> D-Glucarate + NADH + H+ (R02957, EC 1.2.1.3). Catalysed by aldehyde dehydrogenase (NAD+): AYP1020_1309, aldA_2.
  O-Succinyl-L-homoserine <=> 2-Oxobutanoate. O-Succinyl-L-homoserine + H2O <=> 2-Oxobutanoate + Succinate + Ammonia (R00999, EC 2.5.1.48). Catalysed by cystathionine gamma-synthase: metI.
  O-Succinyl-L-homoserine <=> L-Homocysteine. O-Succinyl-L-homoserine + Hydrogen sulfide <=> L-Homocysteine + Succinate (R01288, EC 2.5.1.48). Catalysed by cystathionine gamma-synthase: metI.
  Indole-3-acetaldehyde <=> Indole-3-acetate. Indole-3-acetaldehyde + NAD+ + H2O <=> Indole-3-acetate + NADH + H+ (R02678, EC 1.2.1.3). Catalysed by aldehyde dehydrogenase (NAD+): AYP1020_1309, aldA_2.
  3-Hydroxyanthranilate <=> Cinnavalininate. 2 3-Hydroxyanthranilate + 4 Oxygen <=> Cinnavalininate + 2 Superoxide + 2 Hydrogen peroxide + 2 H+ (R02670, EC 1.11.1.6). Catalysed by catalase: katA (AYP1020_0642).
  Nicotinate D-ribonucleotide <=> Nicotinate. Nicotinate D-ribonucleotide + Diphosphate + ADP + Orthophosphate <=> Nicotinate + 5-Phospho-alpha-D-ribose 1-diphosphate + ATP + H2O + H+ (R01724, EC 6.3.4.21). Catalysed by nicotinate phosphoribosyltransferase: pncB2 (AYP1020_1190).
  Nicotinate D-ribonucleotide <=> Nicotinate D-ribonucleoside. Nicotinate D-ribonucleotide + H2O <=> Nicotinate D-ribonucleoside + Orthophosphate (R03346, EC 3.1.3.5). Catalysed by 5'-nucleotidase / UDP-sugar diphosphatase: yfkN_4.
  Nicotinate D-ribonucleoside <=> Nicotinate. Nicotinate D-ribonucleoside + Orthophosphate <=> Nicotinate + alpha-D-Ribose 1-phosphate + H+ (R02295, EC 2.4.2.1). Catalysed by purine-nucleoside phosphorylase: deoD.
  NAD+ <=> NADP+. ATP + NAD+ <=> ADP + NADP+ (R00104, EC 2.7.1.23). Catalysed by NAD+ kinase: ppnK (AYP1020_0265).
  NAD+ <=> Nicotinamide. NAD+ + Histone N6-acetyl-L-lysine + H2O <=> Nicotinamide + Histone-L-lysine + O-Acetyl-ADP-ribose + H+ (R10633, EC 2.3.1.286). Catalysed by NAD-dependent protein deacetylase/lipoamidase: cobB (AYP1020_1391).
  NAD+ <=> Nicotinamide. NAD+ + Protein N6-acetyl-L-lysine + H2O <=> Nicotinamide + Protein lysine + O-Acetyl-ADP-ribose + H+ (R10634, EC 2.3.1.286). Catalysed by NAD-dependent protein deacetylase/lipoamidase: cobB.
  dGDP <=> dGTP. dGTP + Pyruvate <=> dGDP + Phosphoenolpyruvate (R01858, EC 2.7.1.40). Catalysed by pyruvate kinase: pyk.
  dGDP <=> dGMP. ATP + dGMP <=> ADP + dGDP (R02090, EC 2.7.4.8). Catalysed by guanylate kinase: gmk.
  dCDP <=> dCMP. ATP + dCMP <=> ADP + dCDP (R01665, EC 2.7.4.25). Catalysed by CMP/dCMP kinase: cmk.
  4-Methyl-2-oxopentanoate <=> L-Leucine. L-Leucine + H2O + NAD+ <=> 4-Methyl-2-oxopentanoate + Ammonia + NADH + H+ (R01088, EC 1.4.1.9). Catalysed by leucine dehydrogenase: ldh.
  Links Enzyme N6-(lipoyl)lysine + 4-Methyl-2-oxopentanoate and [Dihydrolipoyllysine-residue (2-methylpropanoyl)transferase] S-(3-methylbutanoyl)dihydrolipoyllysine. 4-Methyl-2-oxopentanoate + Enzyme N6-(lipoyl)lysine <=> [Dihydrolipoyllysine-residue (2-methylpropanoyl)transferase] S-(3-methylbutanoyl)dihydrolipoyllysine + CO2 (R01702, EC 1.2.4.4). Catalysed by 2-oxoisovalerate dehydrogenase E1 component subunit alpha: bfmBAA; 2-oxoisovalerate dehydrogenase E1 component subunit beta: bfmBAB.
  L-Alanine <=> Pyruvate. L-Alanine + NAD+ + H2O <=> Pyruvate + Ammonia + NADH + H+ (R00396, EC 1.4.1.1). Catalysed by alanine dehydrogenase: ald2 (AYP1020_0989).
  L-Alanine <=> D-Alanine (R00401, EC 5.1.1.1). Catalysed by alanine racemase: alr2 (AYP1020_0707), alr1 (AYP1020_1263).
  2,3-Dihydroxytoluene <=> 2-Hydroxy-6-keto-2,4-heptadienoate. 2,3-Dihydroxytoluene + Oxygen <=> 2-Hydroxy-6-keto-2,4-heptadienoate (R04089, EC 1.13.11.2). Catalysed by catechol 2,3-dioxygenase: catE_1, catE_2.
  Formate <=> CO2. Formate + NAD+ <=> H+ + CO2 + NADH (R00519, EC 1.17.1.9). Catalysed by formate dehydrogenase: AYP1020_0004; formate dehydrogenase major subunit: AYP1020_1486.
  L-Citrulline <=> L-Arginine. L-Arginine + H2O <=> L-Citrulline + Ammonia (R00552, EC 3.5.3.6). Catalysed by arginine deiminase: arcA (AYP1020_1838).
  N(omega)-Hydroxyarginine <=> Nitric oxide. 2 N(omega)-Hydroxyarginine + Reduced flavodoxin + 2 Oxygen <=> 2 L-Citrulline + 2 Nitric oxide + Oxidized flavodoxin + 2 H2O (R11713, EC 1.14.14.47). Catalysed by nitric-oxide synthase, bacterial: nos (AYP1020_1191).
  D-Arginine <=> 5-Guanidino-2-oxopentanoate. D-Arginine + 2-Oxo acid <=> 5-Guanidino-2-oxopentanoate + D-Amino acid (R02924, EC 2.6.1.21). Catalysed by D-alanine transaminase: dat.
  L-Arginine <=> N(omega)-Hydroxyarginine. 2 L-Arginine + 2 Reduced flavodoxin + 2 Oxygen <=> 2 N(omega)-Hydroxyarginine + 2 Oxidized flavodoxin + 2 H2O (R11712, EC 1.14.14.47). Catalysed by nitric-oxide synthase, bacterial: nos.
  L-Citrulline <=> L-Arginine. 2 L-Arginine + 3 Reduced flavodoxin + 4 Oxygen <=> 2 L-Citrulline + 2 Nitric oxide + 3 Oxidized flavodoxin + 4 H2O (R11711, EC 1.14.14.47). Catalysed by nitric-oxide synthase, bacterial: nos.
  Indole <=> L-Tryptophan. L-Serine + Indole <=> L-Tryptophan + H2O (R00674, EC 4.2.1.20). Catalysed by tryptophan synthase alpha chain: trpA; tryptophan synthase beta chain: trpB.
  Pyridoxamine phosphate <=> Pyridoxamine. ATP + Pyridoxamine <=> ADP + Pyridoxamine phosphate (R02493, EC 2.7.1.35). Catalysed by pyridoxine kinase: pdxK.
  D-Glucono-1,5-lactone <=> beta-D-Glucose. beta-D-Glucose + NAD+ <=> D-Glucono-1,5-lactone + NADH + H+ (R01520, EC 1.1.1.47). Catalysed by glucose 1-dehydrogenase: AYP1020_1432.
  D-Glucono-1,5-lactone <=> beta-D-Glucose. beta-D-Glucose + NADP+ <=> D-Glucono-1,5-lactone + NADPH + H+ (R01521, EC 1.1.1.47). Catalysed by glucose 1-dehydrogenase: AYP1020_1432.
  D-Gluconic acid <=> 6-Phospho-D-gluconate. ATP + D-Gluconic acid <=> ADP + 6-Phospho-D-gluconate (R01737, EC 2.7.1.12). Catalysed by gluconokinase: xylB_1 (AYP1020_1656).
  O-Phospho-L-serine <=> L-Cysteine. O-Phospho-L-serine + Hydrogen sulfide <=> L-Cysteine + Orthophosphate (R07274, EC 2.5.1.47). Catalysed by cysteine synthase: cysK.
  Thiamine <=> 5-(2-Hydroxyethyl)-4-methylthiazole + 4-Amino-5-hydroxymethyl-2-methylpyrimidine. Thiamine + H2O <=> 4-Amino-5-hydroxymethyl-2-methylpyrimidine + 5-(2-Hydroxyethyl)-4-methylthiazole + H+ (R02133, EC 3.5.99.2). Catalysed by thiaminase (transcriptional activator TenA): tenA (AYP1020_1281).
  N-Formyl-4-amino-5-aminomethyl-2-methylpyrimidine <=> 4-Amino-5-aminomethyl-2-methylpyrimidine. N-Formyl-4-amino-5-aminomethyl-2-methylpyrimidine + H2O <=> 4-Amino-5-aminomethyl-2-methylpyrimidine + Formate (R11313, EC 3.5.1.-). Catalysed by formylaminopyrimidine deformylase: AYP1020_1649.
  4-Amino-5-aminomethyl-2-methylpyrimidine <=> 4-Amino-5-hydroxymethyl-2-methylpyrimidine. 4-Amino-5-aminomethyl-2-methylpyrimidine + H2O <=> 4-Amino-5-hydroxymethyl-2-methylpyrimidine + Ammonia (R09993, EC 3.5.99.2). Catalysed by thiaminase (transcriptional activator TenA): tenA.
  Thymine <=> Thymidine. Thymidine + Orthophosphate <=> Thymine + 2-Deoxy-D-ribose 1-phosphate (R01570, EC 2.4.2.2). Catalysed by pyrimidine-nucleoside phosphorylase: pdp_1.
  Thymidine <=> dTMP. ATP + Thymidine <=> ADP + dTMP (R01567, EC 2.7.1.21). Catalysed by thymidine kinase: tdk (AYP1020_1306).
  Thymidine <=> dTMP. dTMP + H2O <=> Thymidine + Orthophosphate (R01569, EC 3.1.3.5). Catalysed by 5'-nucleotidase / UDP-sugar diphosphatase: yfkN_4.
  Biotin <=> Biotinyl-5'-AMP. ATP + Biotin <=> Diphosphate + Biotinyl-5'-AMP (R01074, EC 6.3.4.15). Catalysed by BirA family transcriptional regulator, biotin operon repressor / biotin---[acetyl-CoA-carboxylase] ligase: birA (AYP1020_0766).
  Biotinyl-5'-AMP <=> Holo-[carboxylase]. Biotinyl-5'-AMP + Apo-[carboxylase] <=> AMP + Holo-[carboxylase] (R05145, EC 6.3.4.15). Catalysed by BirA family transcriptional regulator, biotin operon repressor / biotin---[acetyl-CoA-carboxylase] ligase: birA.
  Urea <=> HCO3-. Urea + 2 H2O <=> HCO3- + 2 Ammonia (R13420, EC 3.5.1.5). Catalysed by urease subunit alpha: ureC (AYP1020_1464); urease subunit beta: ureB (AYP1020_1463); urease subunit gamma: ureA (AYP1020_1462).
  Maltose <=> D-Glucose. Maltose + H2O <=> 2 D-Glucose (R00028, EC 3.2.1.20). Catalysed by alpha-glucosidase: malL.
  Tetrahydrobiopterin <=> 7,8-Dihydrobiopterin. Tetrahydrobiopterin + NADP+ <=> 7,8-Dihydrobiopterin + NADPH + H+ (R11765, EC 1.5.1.3). Catalysed by dihydrofolate reductase: folA.
  Reduced FMN <=> FMN. Reduced FMN + NADP+ <=> FMN + NADPH + H+ (R05706, EC 1.5.1.38). Catalysed by FMN reductase (NADPH): nfrA (AYP1020_2149).
  L-Ribulose 5-phosphate <=> L-Ribulose. ATP + L-Ribulose <=> ADP + L-Ribulose 5-phosphate (R02439, EC 2.7.1.16). Catalysed by L-ribulokinase: araB.
  Molybdoenzyme molybdenum cofactor <=> Guanylyl molybdenum cofactor. Molybdoenzyme molybdenum cofactor + GTP <=> Guanylyl molybdenum cofactor + Diphosphate (R11581, EC 2.7.7.77). Catalysed by molybdenum cofactor guanylyltransferase: mobA (AYP1020_1444).
  5-Oxoproline <=> L-Glutamate. ATP + 5-Oxoproline + 2 H2O <=> ADP + Orthophosphate + L-Glutamate (R00251, EC 3.5.2.9). Catalysed by 5-oxoprolinase (ATP-hydrolysing) subunit A: AYP1020_0898.
  Propanoate <=> Propanoyl-CoA. ATP + Propanoate + CoA <=> AMP + Diphosphate + Propanoyl-CoA (R00925, EC 6.2.1.1). Catalysed by acetyl-CoA synthetase: acsA_1, acsA_2.
  Propanoate <=> Propanoyl phosphate. ATP + Propanoate <=> ADP + Propanoyl phosphate (R01353, EC 2.7.2.1). Catalysed by acetate kinase: ackA.
  D-Tagatose 6-phosphate <=> D-Tagatose 1,6-bisphosphate. D-Tagatose 6-phosphate + ATP <=> D-Tagatose 1,6-bisphosphate + ADP (R03236, EC 2.7.1.11, 2.7.1.144). Catalysed by 6-phosphofructokinase 1: pfkA; tagatose 6-phosphate kinase: lacC_2 (AYP1020_1387).
  D-Tagatose 1,6-bisphosphate <=> D-Glyceraldehyde 3-phosphate. D-Tagatose 1,6-bisphosphate <=> Glycerone phosphate + D-Glyceraldehyde 3-phosphate (R01069, EC 4.1.2.40). Catalysed by tagatose 1,6-diphosphate aldolase: lacD (AYP1020_1386).
  D-Tagatose 6-phosphate <=> D-Tagatose 1,6-bisphosphate. CTP + D-Tagatose 6-phosphate <=> CDP + D-Tagatose 1,6-bisphosphate (R03237, EC 2.7.1.11). Catalysed by 6-phosphofructokinase 1: pfkA.
  D-Tagatose 6-phosphate <=> D-Tagatose 1,6-bisphosphate. UTP + D-Tagatose 6-phosphate <=> UDP + D-Tagatose 1,6-bisphosphate (R03238, EC 2.7.1.11). Catalysed by 6-phosphofructokinase 1: pfkA.
  D-Tagatose 6-phosphate <=> D-Tagatose 1,6-bisphosphate. ITP + D-Tagatose 6-phosphate <=> IDP + D-Tagatose 1,6-bisphosphate (R03239, EC 2.7.1.11). Catalysed by 6-phosphofructokinase 1: pfkA.
  myo-Inositol 4-phosphate <=> myo-Inositol. myo-Inositol 4-phosphate + H2O <=> myo-Inositol + Orthophosphate (R01186, EC 3.1.3.25). Catalysed by myo-inositol-1(or 4)-monophosphatase: suhB_1, suhB_2.
  Glycerone <=> Glycerone phosphate. Phosphoenolpyruvate + Glycerone <=> Pyruvate + Glycerone phosphate (R01012, EC 2.7.1.121). Catalysed by phosphoenolpyruvate---glycerone phosphotransferase subunit DhaK: dhaK (AYP1020_0017); phosphoenolpyruvate---glycerone phosphotransferase subunit DhaL: dhaL (AYP1020_0018); phosphoenolpyruvate---glycerone phosphotransferase subunit DhaM: dhaM (AYP1020_0019).
  4-Aminobutyraldehyde <=> 4-Aminobutanoate. 4-Aminobutyraldehyde + NADP+ + H2O <=> 4-Aminobutanoate + NADPH + H+ (R01986, EC 1.2.1.3). Catalysed by aldehyde dehydrogenase (NAD+): AYP1020_1309, aldA_2.
  4-Aminobutyraldehyde <=> 4-Aminobutanoate. 4-Aminobutyraldehyde + NAD+ + H2O <=> 4-Aminobutanoate + NADH + H+ (R02549, EC 1.2.1.3). Catalysed by aldehyde dehydrogenase (NAD+): AYP1020_1309, aldA_2.
  Putrescine <=> N-Acetylputrescine. Acetyl-CoA + Putrescine <=> CoA + N-Acetylputrescine (R01154, EC 2.3.1.57). Catalysed by diamine N-acetyltransferase: speG_1 (AYP1020_2017), speG_2 (AYP1020_2212).
  L-Glutamate 5-semialdehyde <=> L-Glutamate. L-Glutamate 5-semialdehyde + NAD+ + H2O <=> L-Glutamate + NADH + H+ (R00245, EC 1.2.1.88). Catalysed by 1-pyrroline-5-carboxylate dehydrogenase: rocA.
